# Nucleotide metabolism - Chitinophaga horti
KEGG pathway chor01232
Organism: Chitinophaga horti (Prokaryotes > Bacteria > Bacteroidota > Chitinophaga)
The steps and any description are KEGG's general ones. This genome's genes are matched to them by orthology.
Only part of this genome's gene assignments is listed here.
Class: Pathway map

Deoxyribonucleotide biosynthesis, ADP/GDP/CDP/UDP => dATP/dGTP/dCTP/dUTP (module M00053, complete in this genome):
(1) ADP => dADP. dADP + Thioredoxin disulfide + H2O <=> Thioredoxin + ADP (R02017, EC 1.17.4.1). Catalysed by ribonucleoside-diphosphate reductase alpha chain: MKQ68_15705, MKQ68_24030; ribonucleoside-diphosphate reductase beta chain: MKQ68_15700.
(2) dADP <=> dATP. ATP + dADP <=> ADP + dATP (R01137, EC 2.7.4.6). Catalysed by nucleoside-diphosphate kinase: MKQ68_08595.
(3) New starting compound: GDP => dGDP. dGDP + Thioredoxin disulfide + H2O <=> GDP + Thioredoxin (R02019, EC 1.17.4.1). Catalysed by ribonucleoside-diphosphate reductase alpha chain: MKQ68_15705, MKQ68_24030; ribonucleoside-diphosphate reductase beta chain: MKQ68_15700.
(4) dGDP <=> dGTP. ATP + dGDP <=> ADP + dGTP (R01857, EC 2.7.4.6). Catalysed by nucleoside-diphosphate kinase: MKQ68_08595.
(5) New starting compound: CDP => dCDP. dCDP + Thioredoxin disulfide + H2O <=> Thioredoxin + CDP (R02024, EC 1.17.4.1). Catalysed by ribonucleoside-diphosphate reductase alpha chain: MKQ68_15705, MKQ68_24030; ribonucleoside-diphosphate reductase beta chain: MKQ68_15700.
(6) dCDP <=> dCTP. ATP + dCDP <=> ADP + dCTP (R02326, EC 2.7.4.6). Catalysed by nucleoside-diphosphate kinase: MKQ68_08595.
(7) New starting compound: UDP <=> dUDP. dUDP + Thioredoxin disulfide + H2O <=> Thioredoxin + UDP (R02018, EC 1.17.4.1). Catalysed by ribonucleoside-diphosphate reductase alpha chain: MKQ68_15705, MKQ68_24030; ribonucleoside-diphosphate reductase beta chain: MKQ68_15700.
(8) dUDP <=> dUTP. ATP + dUDP <=> ADP + dUTP (R02331, EC 2.7.4.6). Catalysed by nucleoside-diphosphate kinase: MKQ68_08595.

Guanine ribonucleotide biosynthesis, IMP => GDP,GTP (module M00050, complete in this genome):
(1) IMP => Xanthosine 5'-phosphate. IMP + NAD+ + H2O <=> Xanthosine 5'-phosphate + NADH + H+ (R01130, EC 1.1.1.205). Catalysed by IMP dehydrogenase: guaB (MKQ68_00180).
(2) Xanthosine 5'-phosphate => GMP. ATP + Xanthosine 5'-phosphate + Ammonia <=> AMP + Diphosphate + GMP (R01230, EC 6.3.5.2). Catalysed by GMP synthase (glutamine-hydrolysing): guaA (MKQ68_17245). Alternatively: ATP + Xanthosine 5'-phosphate + L-Glutamine + H2O <=> AMP + Diphosphate + GMP + L-Glutamate (R01231, EC 6.3.5.2). Catalysed by GMP synthase (glutamine-hydrolysing): guaA.
(3) GMP <=> GDP. ATP + GMP <=> ADP + GDP (R00332, EC 2.7.4.8). Catalysed by guanylate kinase: gmk (MKQ68_20760).
(4) GDP <=> GTP. ATP + GDP <=> ADP + GTP (R00330, EC 2.7.4.6). Catalysed by nucleoside-diphosphate kinase: MKQ68_08595.

Pyrimidine ribonucleotide biosynthesis, UMP => UDP/UTP,CDP/CTP (module M00052, complete in this genome):
(1) UMP <=> UDP. ATP + UMP <=> ADP + UDP (R00158, EC 2.7.4.22). Catalysed by uridylate kinase: pyrH (MKQ68_23090).
(2) UDP <=> UTP. ATP + UDP <=> ADP + UTP (R00156, EC 2.7.4.6). Catalysed by nucleoside-diphosphate kinase: MKQ68_08595.
(3) UTP => CTP. ATP + UTP + Ammonia <=> ADP + Orthophosphate + CTP (R00571, EC 6.3.4.2). Catalysed by CTP synthase: MKQ68_16340. Alternatively: ATP + UTP + L-Glutamine + H2O <=> ADP + Orthophosphate + CTP + L-Glutamate (R00573, EC 6.3.4.2). Catalysed by CTP synthase: MKQ68_16340.
(4) CTP <=> CDP. ATP + CDP <=> ADP + CTP (R00570, EC 2.7.4.6). Catalysed by nucleoside-diphosphate kinase: MKQ68_08595.

Adenine ribonucleotide biosynthesis, IMP => ADP,ATP (module M00049, complete in this genome):
(1) IMP => N6-(1,2-Dicarboxyethyl)-AMP. GTP + IMP + L-Aspartate <=> GDP + Orthophosphate + N6-(1,2-Dicarboxyethyl)-AMP (R01135, EC 6.3.4.4). Catalysed by adenylosuccinate synthase: MKQ68_24870.
(2) N6-(1,2-Dicarboxyethyl)-AMP => AMP. N6-(1,2-Dicarboxyethyl)-AMP <=> Fumarate + AMP (R01083, EC 4.3.2.2). Catalysed by adenylosuccinate lyase: purB (MKQ68_08365).
(3) AMP <=> ADP. ATP + AMP <=> 2 ADP (R00127, EC 2.7.4.3). Catalysed by adenylate kinase: MKQ68_22615.
(4) ADP <=> ATP. ATP + NDP <=> ADP + Nucleoside triphosphate (R00331, EC 2.7.4.6). Catalysed by nucleoside-diphosphate kinase: MKQ68_08595.

Pyrimidine deoxyribonucleotide biosynthesis, UDP => dTTP (module M00938, partly present):
(1) UDP <=> dUDP. Reaction R02018 (MKQ68_15705, MKQ68_24030, MKQ68_15700), as in step 7 of module M00053.
(2) dUDP <=> dUTP. Reaction R02331 (MKQ68_08595), as in step 8 of module M00053.
(3) dUTP => dUMP. dUTP + H2O <=> dUMP + Diphosphate (R02100, EC 3.6.1.23). Catalysed by dUTP diphosphatase: dut (MKQ68_19565).
(4) dUMP => dTMP. dUMP + 5,10-Methylenetetrahydrofolate <=> Dihydrofolate + dTMP (R02101, EC 2.1.1.45). Catalysed by thymidylate synthase: MKQ68_14750.
(5) dTMP => dTDP. Reaction R02094.
(6) dTDP <=> dTTP. ATP + dTDP <=> ADP + dTTP (R02093, EC 2.7.4.6). Catalysed by nucleoside-diphosphate kinase: MKQ68_08595.

Adenine ribonucleotide degradation, AMP => Urate (module M00958, partly present):
(1) AMP => IMP. Reaction R00181.
(2) IMP => Inosine. IMP + H2O <=> Inosine + Orthophosphate (R01126, EC 3.1.3.5). Catalysed by 5'/3'-nucleotidase: surE (MKQ68_05580), surE (MKQ68_18125).
(3) From the substrate of step 1: AMP => Adenosine. AMP + H2O <=> Adenosine + Orthophosphate (R00183, EC 3.1.3.5). Catalysed by 5'/3'-nucleotidase: surE.
(4) Adenosine => Inosine. Reaction R01560.
(5) Inosine <=> Hypoxanthine. Inosine + Orthophosphate <=> Hypoxanthine + alpha-D-Ribose 1-phosphate (R01863, EC 2.4.2.1). Catalysed by purine-nucleoside phosphorylase: MKQ68_16275.
(6) Hypoxanthine => Xanthine. Hypoxanthine + NAD+ + H2O <=> Xanthine + NADH + H+ (R01768, EC 1.17.1.4). Catalysed by xanthine dehydrogenase YagR molybdenum-binding subunit: MKQ68_07490, MKQ68_12195; xanthine dehydrogenase YagS FAD-binding subunit: MKQ68_07495, MKQ68_12200; xanthine dehydrogenase YagT iron-sulfur-binding subunit: MKQ68_12205.
(7) Xanthine => Urate. Xanthine + NAD+ + H2O <=> Urate + NADH + H+ (R02103, EC 1.17.1.4). Catalysed by xanthine dehydrogenase YagR molybdenum-binding subunit: MKQ68_07490, MKQ68_12195; xanthine dehydrogenase YagS FAD-binding subunit: MKQ68_07495, MKQ68_12200; xanthine dehydrogenase YagT iron-sulfur-binding subunit: MKQ68_12205.

Guanine ribonucleotide degradation, GMP => Urate (module M00959, partly present):
(1) GMP => Guanosine. GMP + H2O <=> Guanosine + Orthophosphate (R01227, EC 3.1.3.5). Catalysed by 5'/3'-nucleotidase: surE.
(2) Guanosine <=> Guanine. Guanosine + Orthophosphate <=> Guanine + alpha-D-Ribose 1-phosphate (R02147, EC 2.4.2.1). Catalysed by purine-nucleoside phosphorylase: MKQ68_16275.
(3) Guanine => Xanthine. Reaction R01676.
(4) Xanthine => Urate. Reaction R02103 (MKQ68_07490, MKQ68_12195, MKQ68_07495, MKQ68_12200, MKQ68_12205), as in step 7 of module M00958.

Further reactions:
* AMP => Adenine. AMP + H2O <=> Adenine + D-Ribose 5-phosphate (R00182, EC 3.2.2.4). Catalysed by AMP nucleosidase: MKQ68_00635.
* Adenine => Hypoxanthine. Adenine + H2O <=> Hypoxanthine + Ammonia (R01244, EC 3.5.4.2). Catalysed by adenine deaminase: ade (MKQ68_19495).
* Hypoxanthine => IMP. IMP + Diphosphate <=> Hypoxanthine + 5-Phospho-alpha-D-ribose 1-diphosphate (R01132, EC 2.4.2.8). Catalysed by hypoxanthine phosphoribosyltransferase: hpt (MKQ68_00440).
* dGMP => Deoxyguanosine. dGMP + H2O <=> Deoxyguanosine + Orthophosphate (R01968, EC 3.1.3.5). Catalysed by 5'/3'-nucleotidase: surE.
* Deoxyguanosine <=> Guanine. Deoxyguanosine + Orthophosphate <=> Guanine + 2-Deoxy-D-ribose 1-phosphate (R01969, EC 2.4.2.1). Catalysed by purine-nucleoside phosphorylase: MKQ68_16275.
* Guanine => GMP. GMP + Diphosphate <=> Guanine + 5-Phospho-alpha-D-ribose 1-diphosphate (R01229, EC 2.4.2.8). Catalysed by hypoxanthine phosphoribosyltransferase: hpt.
* dGMP <=> dGDP. ATP + dGMP <=> ADP + dGDP (R02090, EC 2.7.4.8). Catalysed by guanylate kinase: gmk.
* Uracil => UMP. UMP + Diphosphate <=> Uracil + 5-Phospho-alpha-D-ribose 1-diphosphate (R00966, EC 2.4.2.9). Catalysed by uracil phosphoribosyltransferase: upp (MKQ68_19510); pyrimidine operon attenuation protein / uracil phosphoribosyltransferase: pyrR (MKQ68_08250), MKQ68_13250.
* UMP => Uridine. UMP + H2O <=> Uridine + Orthophosphate (R00963, EC 3.1.3.5). Catalysed by 5'/3'-nucleotidase: surE.
* Uridine <=> Uracil. Uridine + Orthophosphate <=> Uracil + alpha-D-Ribose 1-phosphate (R01876, EC 2.4.2.3). Catalysed by uridine phosphorylase: MKQ68_12140.
* CMP => Cytidine. CMP + H2O <=> Cytidine + Orthophosphate (R00511, EC 3.1.3.5). Catalysed by 5'/3'-nucleotidase: surE.
* CMP <=> CDP. ATP + CMP <=> ADP + CDP (R00512, EC 2.7.4.25). Catalysed by CMP/dCMP kinase: cmk (MKQ68_16405).
* Cytidine => Uridine. Cytidine + H2O <=> Uridine + Ammonia (R01878, EC 3.5.4.5). Catalysed by cytidine deaminase: MKQ68_14690.
* dUMP => Deoxyuridine. dUMP + H2O <=> Deoxyuridine + Orthophosphate (R02102, EC 3.1.3.5). Catalysed by 5'/3'-nucleotidase: surE.
* Deoxyuridine => dUMP. ATP + Deoxyuridine <=> ADP + dUMP (R02099, EC 2.7.1.21). Catalysed by thymidine kinase: MKQ68_00590.
* dCMP => Deoxycytidine. dCMP + H2O <=> Deoxycytidine + Orthophosphate (R01664, EC 3.1.3.5). Catalysed by 5'/3'-nucleotidase: surE.
* Deoxycytidine => dCMP. ATP + Deoxycytidine <=> ADP + dCMP (R01666, EC 2.7.1.74). Catalysed by deoxyadenosine/deoxycytidine kinase: MKQ68_17365.
* dCMP <=> dCDP. ATP + dCMP <=> ADP + dCDP (R01665, EC 2.7.4.25). Catalysed by CMP/dCMP kinase: cmk.
* Deoxycytidine => Deoxyuridine. Deoxycytidine + H2O <=> Deoxyuridine + Ammonia (R02485, EC 3.5.4.5). Catalysed by cytidine deaminase: MKQ68_14690.
* dCTP => dUTP. dCTP + H2O <=> dUTP + Ammonia (R02325, EC 3.5.4.13). Catalysed by dCTP deaminase: dcd (MKQ68_03820).
* dTMP => Thymidine. dTMP + H2O <=> Thymidine + Orthophosphate (R01569, EC 3.1.3.5). Catalysed by 5'/3'-nucleotidase: surE.
* Thymidine => dTMP. ATP + Thymidine <=> ADP + dTMP (R01567, EC 2.7.1.21). Catalysed by thymidine kinase: MKQ68_00590.
* Adenosine <=> Adenine. Adenosine + Orthophosphate <=> Adenine + alpha-D-Ribose 1-phosphate (R01561, EC 2.4.2.1). Catalysed by purine-nucleoside phosphorylase: MKQ68_16275.
* Xanthine => Xanthosine 5'-phosphate. Xanthosine 5'-phosphate + Diphosphate <=> Xanthine + 5-Phospho-alpha-D-ribose 1-diphosphate (R02142, EC 2.4.2.8). Catalysed by hypoxanthine phosphoribosyltransferase: hpt.
* Xanthosine 5'-phosphate => Xanthosine. Xanthosine 5'-phosphate + H2O <=> Xanthosine + Orthophosphate (R02719, EC 3.1.3.5). Catalysed by 5'/3'-nucleotidase: surE.
* Xanthosine <=> Xanthine. Xanthosine + Orthophosphate <=> Xanthine + alpha-D-Ribose 1-phosphate (R02297, EC 2.4.2.1). Catalysed by purine-nucleoside phosphorylase: MKQ68_16275.
* XTP => Xanthosine 5'-phosphate. XTP + H2O <=> Xanthosine 5'-phosphate + Diphosphate (R02720, EC 3.6.1.66). Catalysed by XTP/dITP diphosphohydrolase: rdgB (MKQ68_00935).
* dIDP <=> dITP. ATP + dIDP <=> ADP + dITP (R03530, EC 2.7.4.6). Catalysed by nucleoside-diphosphate kinase: MKQ68_08595.
* dITP => 2'-Deoxyinosine 5'-phosphate. dITP + H2O <=> 2'-Deoxyinosine 5'-phosphate + Diphosphate (R03531, EC 3.6.1.66). Catalysed by XTP/dITP diphosphohydrolase: rdgB.
* 2'-Deoxyinosine 5'-phosphate => Deoxyinosine. 2'-Deoxyinosine 5'-phosphate + H2O <=> Deoxyinosine + Orthophosphate (R12958, EC 3.1.3.5). Catalysed by 5'/3'-nucleotidase: surE.
* Deoxyinosine <=> Hypoxanthine. Deoxyinosine + Orthophosphate <=> Hypoxanthine + 2-Deoxy-D-ribose 1-phosphate (R02748, EC 2.4.2.1). Catalysed by purine-nucleoside phosphorylase: MKQ68_16275.
* IDP <=> ITP. ATP + IDP <=> ADP + ITP (R00722, EC 2.7.4.6). Catalysed by nucleoside-diphosphate kinase: MKQ68_08595.
* dAMP <=> dADP. ATP + dAMP <=> ADP + dADP (R01547, EC 2.7.4.3). Catalysed by adenylate kinase: MKQ68_22615.
* dAMP => Deoxyadenosine. dAMP + H2O <=> Deoxyadenosine + Orthophosphate (R02088, EC 3.1.3.5). Catalysed by 5'/3'-nucleotidase: surE.
* Deoxyadenosine => dAMP. ATP + Deoxyadenosine <=> ADP + dAMP (R02089, EC 2.7.1.76). Catalysed by deoxyadenosine/deoxycytidine kinase: MKQ68_17365.
* Deoxyadenosine <=> Adenine. Deoxyadenosine + Orthophosphate <=> Adenine + 2-Deoxy-D-ribose 1-phosphate (R02557, EC 2.4.2.1). Catalysed by purine-nucleoside phosphorylase: MKQ68_16275.

Modules complete in this genome:
* Adenine ribonucleotide biosynthesis, IMP => ADP,ATP (M00049)
* Guanine ribonucleotide biosynthesis, IMP => GDP,GTP (M00050)
* Pyrimidine ribonucleotide biosynthesis, UMP => UDP/UTP,CDP/CTP (M00052)
* Deoxyribonucleotide biosynthesis, ADP/GDP/CDP/UDP => dATP/dGTP/dCTP/dUTP (M00053)
